One subsystem of FNEB6-bin-3_model_KBase_model (celawson87/reverseEcology), a genome-scale metabolic model of an organism or community that the file does not name: 3 reactions and 6 genes.
The model file names no subsystems; reactions are grouped by the subsystem or pathway that their identifiers have in BiGG, VMH, KEGG or MetaCyc, so a group may be only a fragment of its pathway.

- 2-Oxoglutarate + L-Tyrosine <-> L-Glutamate + p-hydroxyphenylpyruvate in the cytosol_0. L-Tyrosine:2-oxoglutarate aminotransferase (EC 2.6.1.1, 2.6.1.5, 2.6.1.57), encoded by ((FNEB6-bin-3.genome.CDS.1388 or FNEB6-bin-3.genome.CDS.1756)) or ((FNEB6-bin-3.genome.CDS.1504 or FNEB6-bin-3.genome.CDS.2506)).
- Chorismate <-> Isochorismate in the cytosol_0. Chorismate hydroxymutase (EC 5.4.4.2, 5.4.99.6), encoded by ((FNEB6-bin-3.genome.CDS.2438)) or ((FNEB6-bin-3.genome.CDS.2438)) or ((FNEB6-bin-3.genome.CDS.2438)).
- 2-Oxoglutarate + H+ + Isochorismate -> CO2 + 2-Succinyl-5-enolpyruvyl-6-hydroxy-3-cyclohexene-1-carboxylate in the cytosol_0. 2 succinyl 5 enolpyruvyl 6 hydroxy 3 cyclohexene 1 carboxylate synthase (EC 2.2.1.9), encoded by FNEB6-bin-3.genome.CDS.2437.

Genes: FNEB6-bin-3.genome.CDS.1388, FNEB6-bin-3.genome.CDS.1756, FNEB6-bin-3.genome.CDS.1504, FNEB6-bin-3.genome.CDS.2506, FNEB6-bin-3.genome.CDS.2437, FNEB6-bin-3.genome.CDS.2438

Subsystem: Ubiquinone and other terpenoid-quinone biosynthesis